2702.469 (emmamglass/bacterialvaginosis_interactions): Taurine and hypotaurine metabolism
Organism: Gardnerella vaginalis
3 reactions and 2 genes.
The model file names no subsystems; reactions are grouped by the subsystem or pathway that their identifiers have in BiGG, VMH, KEGG or MetaCyc, so a group may be only a fragment of its pathway.
Gene identifiers with a prefix, such as gvh:HMPREF9231_0975, appear to be sequence matches in KEGG and can belong to other species.

- Phosphate + Acetyl-CoA <=> Acetylphosphate + CoA in the cytosol. Acetyl-Coa:Phosphate Acetyltransferase (EC 2.3.1.8), encoded by gvh:HMPREF9231_0975.
- ATP + Acetate <=> ADP + Acetylphosphate in the cytosol. Acetate Kinase (Ec:2.7.2.1) (EC 2.7.2.15), encoded by gvh:HMPREF9231_0976.
- Cysteamine + O2 <=> Hypotaurine + H+ in the cytosol. Cysteamine:oxygen oxidoreductase (EC 1.13.11.19), no gene assigned.

Genes: gvh:HMPREF9231_0975, gvh:HMPREF9231_0976